One subsystem of 1262869.0 (lanl/friendlyNets), a genome-scale metabolic model of Dialister sp. CAG:357: 12 reactions and 2 genes.
The model file names no subsystems; reactions are grouped by the subsystem or pathway that their identifiers have in BiGG, VMH, KEGG or MetaCyc, so a group may be only a fragment of its pathway.

reaction | equation | compartment | EC | gene rule | PMID
Hexanoyl-CoA:acetyl-CoA C-acyltransferase | Hexanoyl-CoA + Acetyl-CoA ⇌ 3-Oxooctanoyl-CoA + CoA | cytosol | 2.3.1.16 | CDD79712.1 | -
(S)-Hydroxydecanoyl-CoA hydro-lyase | (S)-Hydroxydecanoyl-CoA ⇌ (2E)-Decenoyl-CoA + H2O | cytosol | 4.2.1.17, 4.2.1.74 | CDD81083.1 | -
(S)-3-Hydroxydodecanoyl-CoA hydro-lyase | (S)-3-Hydroxydodecanoyl-CoA ⇌ H2O + (2E)-Dodecenoyl-CoA | cytosol | 4.2.1.17, 4.2.1.74 | CDD81083.1 | -
(S)-3-Hydroxyhexadecanoyl-CoA hydro-lyase | (S)-3-Hydroxyhexadecanoyl-CoA ⇌ (2E)-Hexadecenoyl-CoA + H2O | cytosol | 4.2.1.17, 4.2.1.74 | CDD81083.1 | -
Octanoyl-CoA:acetyl-CoA C-acyltransferase | Acetyl-CoA + Octanoyl-CoA ⇌ 3-Oxodecanoyl-CoA + CoA | cytosol | 2.3.1.16 | CDD79712.1 or CDD79712.1 | -
myristoyl-CoA:acetylCoA C-myristoyltransferase | Myristoyl-CoA + Acetyl-CoA ⇌ 3-Oxopalmitoyl-CoA + CoA | cytosol | 2.3.1.155, 2.3.1.16 | CDD79712.1 | -
(S)-Hydroxyoctanoyl-CoA hydro-lyase | (S)-Hydroxyoctanoyl-CoA ⇌ H2O + (2E)-Octenoyl-CoA | cytosol | 4.2.1.17, 4.2.1.74 | CDD81083.1 | -
Decanoyl-CoA:acetyl-CoA C-acyltransferase | Acetyl-CoA + Decanoyl-CoA ⇌ 3-Oxododecanoyl-CoA + CoA | cytosol | 2.3.1.16 | CDD79712.1 or CDD79712.1 | -
butanoyl-CoA:acetyl-CoA C-butanoyltransferase | Acetyl-CoA + Butyryl-CoA ⇌ 3-Oxohexanoyl-CoA + CoA | cytosol | 2.3.1.16, 2.3.1.9 | CDD79712.1 or CDD79712.1 | -
(S)-3-Hydroxytetradecanoyl-CoA hydro-lyase | (S)-3-Hydroxytetradecanoyl-CoA ⇌ (2E)-Tetradecenoyl-CoA + H2O | cytosol | 4.2.1.17, 4.2.1.74 | CDD81083.1 | -
(S)-Hydroxyhexanoyl-CoA hydro-lyase | (S)-Hydroxyhexanoyl-CoA ⇌ H2O + (2E)-Hexenoyl-CoA | cytosol | 4.2.1.-, 4.2.1.17, 4.2.1.74 | CDD81083.1 | -
Lauroyl-CoA:acetyl-CoA C-acyltransferase | Acetyl-CoA + Lauroyl-CoA ⇌ 3-Oxotetradecanoyl-CoA + CoA | cytosol | 2.3.1.16 | CDD79712.1 or CDD79712.1 | -

Genes: CDD79712.1, CDD81083.1

Subsystem: Fatty acid elongation